A KEGG organism pathway
Organism: Thermoleptolyngbya sichuanensis (Prokaryotes > Bacteria > Cyanobacteriota > Thermoleptolyngbya) (part 1 of 3)
Projected from a reference pathway through KEGG orthologs, so not all of it need apply to this organism.

Reaction sequence 1:
1. Phytyl diphosphate + Homogentisate <=> 2-Methyl-6-phytylquinol. Phytyl diphosphate + Homogentisate <=> 2-Methyl-6-phytylquinol + Diphosphate + CO2 (R07500, EC 2.5.1.115). Catalysed by homogentisate phytyltransferase / homogentisate geranylgeranyltransferase: HPC62_10915.
2. 2-Methyl-6-phytylquinol <=> 2,3-Dimethyl-5-phytylquinol. 2-Methyl-6-phytylquinol + S-Adenosyl-L-methionine <=> 2,3-Dimethyl-5-phytylquinol + S-Adenosyl-L-homocysteine (R07501, EC 2.1.1.295). Catalysed by MPBQ/MSBQ methyltransferase: HPC62_08375.
3. 2,3-Dimethyl-5-phytylquinol <=> gamma-Tocopherol (R07502, EC 5.5.1.24). Catalysed by tocopherol cyclase: HPC62_20290.
4. gamma-Tocopherol <=> alpha-Tocopherol. S-Adenosyl-L-methionine + gamma-Tocopherol <=> S-Adenosyl-L-homocysteine + alpha-Tocopherol (R07236, EC 2.1.1.95). Catalysed by tocopherol O-methyltransferase: HPC62_08070.
5. From the product of step 1: 2-Methyl-6-phytylquinol <=> delta-Tocopherol (R07503, EC 5.5.1.24). Catalysed by tocopherol cyclase: HPC62_20290.
6. delta-Tocopherol <=> beta-Tocopherol. delta-Tocopherol + S-Adenosyl-L-methionine <=> beta-Tocopherol + S-Adenosyl-L-homocysteine (R07504, EC 2.1.1.95). Catalysed by tocopherol O-methyltransferase: HPC62_08070.
7. From the substrate of step 1: Geranylgeranyl diphosphate + Homogentisate <=> 6-Geranylgeranyl-2-methylbenzene-1,4-diol. Geranylgeranyl diphosphate + Homogentisate <=> Diphosphate + 6-Geranylgeranyl-2-methylbenzene-1,4-diol + CO2 (R10708, EC 2.5.1.116). Catalysed by homogentisate phytyltransferase / homogentisate geranylgeranyltransferase: HPC62_10915.
8. 6-Geranylgeranyl-2-methylbenzene-1,4-diol <=> 6-Geranylgeranyl-2,3-dimethylbenzene-1,4-diol. S-Adenosyl-L-methionine + 6-Geranylgeranyl-2-methylbenzene-1,4-diol <=> S-Adenosyl-L-homocysteine + 6-Geranylgeranyl-2,3-dimethylbenzene-1,4-diol (R10710, EC 2.1.1.295). Catalysed by MPBQ/MSBQ methyltransferase: HPC62_08375.
9. 6-Geranylgeranyl-2,3-dimethylbenzene-1,4-diol <=> gamma-Tocotrienol. gamma-Tocotrienol <=> 6-Geranylgeranyl-2,3-dimethylbenzene-1,4-diol (R10624, EC 5.5.1.24). Catalysed by tocopherol cyclase: HPC62_20290.
10. gamma-Tocotrienol <=> alpha-Tocotrienol. S-Adenosyl-L-methionine + gamma-Tocotrienol <=> S-Adenosyl-L-homocysteine + alpha-Tocotrienol (R10491, EC 2.1.1.95). Catalysed by tocopherol O-methyltransferase: HPC62_08070.
11. From the product of step 7: 6-Geranylgeranyl-2-methylbenzene-1,4-diol <=> delta-Tocotrienol. delta-Tocotrienol <=> 6-Geranylgeranyl-2-methylbenzene-1,4-diol (R10623, EC 5.5.1.24). Catalysed by tocopherol cyclase: HPC62_20290.
12. delta-Tocotrienol <=> beta-Tocotrienol. S-Adenosyl-L-methionine + delta-Tocotrienol <=> S-Adenosyl-L-homocysteine + beta-Tocotrienol (R10492, EC 2.1.1.95). Catalysed by tocopherol O-methyltransferase: HPC62_08070.

Reaction sequence 2 (genes listed for only part of it):
1. Geranylgeranyl diphosphate <=> Prephytoene diphosphate. 2 Geranylgeranyl diphosphate <=> Diphosphate + Prephytoene diphosphate (R02065, EC 2.5.1.32). Catalysed by 15-cis-phytoene synthase: HPC62_14810.
2. Prephytoene diphosphate <=> 15-cis-Phytoene. Prephytoene diphosphate <=> Diphosphate + 15-cis-Phytoene (R04218, EC 2.5.1.32). Catalysed by 15-cis-phytoene synthase: HPC62_14810.
3. 15-cis-Phytoene <=> 15,9'-dicis-Phytofluene. 15-cis-Phytoene + Plastoquinone <=> 15,9'-dicis-Phytofluene + Plastoquinol (R09653, EC 1.3.5.5). Catalysed by 15-cis-phytoene desaturase: pds (HPC62_14805).
4. 15,9'-dicis-Phytofluene <=> 9,15,9'-tricis-zeta-Carotene. 15,9'-dicis-Phytofluene + Plastoquinone <=> 9,15,9'-tricis-zeta-Carotene + Plastoquinol (R09654, EC 1.3.5.5). Catalysed by 15-cis-phytoene desaturase: pds.
5. 9,15,9'-tricis-zeta-Carotene <=> 9,9'-dicis-zeta-Carotene (R09655, EC 5.2.1.12). Catalysed by zeta-carotene isomerase: HPC62_14125.
6. 9,9'-dicis-zeta-Carotene <=> 7,9,9'-tricis-Neurosporene. 9,9'-dicis-zeta-Carotene + Quinone <=> 7,9,9'-tricis-Neurosporene + Hydroquinone (R09656, EC 1.3.5.6). Catalysed by zeta-carotene desaturase: zds (HPC62_02610).
7. 7,9,9'-tricis-Neurosporene <=> 7,9,7',9'-tetracis-Lycopene. 7,9,9'-tricis-Neurosporene + Quinone <=> 7,9,7',9'-tetracis-Lycopene + Hydroquinone (R09658, EC 1.3.5.6). Catalysed by zeta-carotene desaturase: zds.
8. 7,9,7',9'-tetracis-Lycopene <=> Lycopene (R07512, EC 5.2.1.13). Catalysed by prolycopene isomerase: crtH (HPC62_08725).
9. From the product of step 2: 15-cis-Phytoene <=> all-trans-Phytofluene. Reaction R09692. No gene is listed for this step.
10. all-trans-Phytofluene <=> all-trans-zeta-Carotene. all-trans-Phytofluene + Acceptor <=> all-trans-zeta-Carotene + Reduced acceptor (R04787, EC 1.3.5.5). Catalysed by 15-cis-phytoene desaturase: pds.
11. all-trans-zeta-Carotene <=> all-trans-Neurosporene. all-trans-zeta-Carotene + Reduced acceptor + Oxygen <=> all-trans-Neurosporene + 2 H2O + Acceptor (R04798, EC 1.3.5.6). Catalysed by zeta-carotene desaturase: zds.
12. all-trans-Neurosporene <=> Lycopene. all-trans-Neurosporene + Reduced acceptor + Oxygen <=> Lycopene + Acceptor + 2 H2O (R04800, EC 1.3.5.6). Catalysed by zeta-carotene desaturase: zds.

Reaction sequence 3:
1. Pyruvate <=> (S)-2-Acetolactate. (S)-2-Acetolactate + CO2 <=> 2 Pyruvate (R00226, EC 2.2.1.6). Catalysed by acetolactate synthase I/II/III large subunit: HPC62_01160, ilvB (HPC62_07895); acetolactate synthase I/III small subunit: ilvN (HPC62_00420).
2. (S)-2-Acetolactate <=> 3-Hydroxy-3-methyl-2-oxobutanoic acid (R05071, EC 1.1.1.86). Catalysed by ketol-acid reductoisomerase: ilvC (HPC62_10455).
3. 3-Hydroxy-3-methyl-2-oxobutanoic acid <=> (R)-2,3-Dihydroxy-3-methylbutanoate. (R)-2,3-Dihydroxy-3-methylbutanoate + NADP+ <=> 3-Hydroxy-3-methyl-2-oxobutanoic acid + NADPH + H+ (R04440, EC 1.1.1.86). Catalysed by ketol-acid reductoisomerase: ilvC.
Alternative to steps 2-3: (S)-2-Acetolactate => (R)-2,3-Dihydroxy-3-methylbutanoate. (R)-2,3-Dihydroxy-3-methylbutanoate + NADP+ <=> (S)-2-Acetolactate + NADPH + H+ (R04439, EC 1.1.1.86). Catalysed by ketol-acid reductoisomerase: ilvC.
4. (R)-2,3-Dihydroxy-3-methylbutanoate <=> 3-Methyl-2-oxobutanoic acid. (R)-2,3-Dihydroxy-3-methylbutanoate <=> 3-Methyl-2-oxobutanoic acid + H2O (R04441, EC 4.2.1.9). Catalysed by dihydroxy-acid dehydratase: ilvD (HPC62_07835).
5. 3-Methyl-2-oxobutanoic acid <=> L-Valine. L-Valine + 2-Oxoglutarate <=> 3-Methyl-2-oxobutanoic acid + L-Glutamate (R01214, EC 2.6.1.42). Catalysed by branched-chain amino acid aminotransferase: HPC62_22880.
6. New starting compound: 2-Oxobutanoate <=> (S)-2-Aceto-2-hydroxybutanoate. Pyruvate + 2-Oxobutanoate <=> (S)-2-Aceto-2-hydroxybutanoate + CO2 (R08648, EC 2.2.1.6). Catalysed by acetolactate synthase I/II/III large subunit: HPC62_01160, ilvB; acetolactate synthase I/III small subunit: ilvN.
7. (S)-2-Aceto-2-hydroxybutanoate <=> (R)-3-Hydroxy-3-methyl-2-oxopentanoate (R05069, EC 1.1.1.86). Catalysed by ketol-acid reductoisomerase: ilvC.
8. (R)-3-Hydroxy-3-methyl-2-oxopentanoate <=> (R)-2,3-Dihydroxy-3-methylpentanoate. (R)-2,3-Dihydroxy-3-methylpentanoate + NADP+ <=> (R)-3-Hydroxy-3-methyl-2-oxopentanoate + NADPH + H+ (R05068, EC 1.1.1.86). Catalysed by ketol-acid reductoisomerase: ilvC.
9. (R)-2,3-Dihydroxy-3-methylpentanoate <=> (S)-3-Methyl-2-oxopentanoic acid. (R)-2,3-Dihydroxy-3-methylpentanoate <=> (S)-3-Methyl-2-oxopentanoic acid + H2O (R05070, EC 4.2.1.9). Catalysed by dihydroxy-acid dehydratase: ilvD.
10. (S)-3-Methyl-2-oxopentanoic acid <=> L-Isoleucine. L-Isoleucine + 2-Oxoglutarate <=> (S)-3-Methyl-2-oxopentanoic acid + L-Glutamate (R02199, EC 2.6.1.42). Catalysed by branched-chain amino acid aminotransferase: HPC62_22880.

Reaction sequence 4:
1. L-Glutamate <=> L-Glutamyl-tRNA(Glu). tRNA(Glu) + L-Glutamate + ATP <=> L-Glutamyl-tRNA(Glu) + Diphosphate + AMP (R05578, EC 6.1.1.17). Catalysed by glutamyl-tRNA synthetase: HPC62_03145, HPC62_11130.
2. L-Glutamyl-tRNA(Glu) <=> (S)-4-Amino-5-oxopentanoate. L-Glutamyl-tRNA(Glu) + NADPH + H+ <=> (S)-4-Amino-5-oxopentanoate + tRNA(Glu) + NADP+ (R04109, EC 1.2.1.70). Catalysed by glutamyl-tRNA reductase: HPC62_21570.
3. (S)-4-Amino-5-oxopentanoate <=> 5-Aminolevulinate. 5-Aminolevulinate <=> (S)-4-Amino-5-oxopentanoate (R02272, EC 5.4.3.8). Catalysed by glutamate-1-semialdehyde 2,1-aminomutase: hemL (HPC62_19820).
4. 5-Aminolevulinate <=> Porphobilinogen. 2 5-Aminolevulinate <=> Porphobilinogen + 2 H2O (R00036, EC 4.2.1.24). Catalysed by porphobilinogen synthase: hemB (HPC62_14545).
5. Porphobilinogen <=> Hydroxymethylbilane. 4 Porphobilinogen + H2O <=> Hydroxymethylbilane + 4 Ammonia (R00084, EC 2.5.1.61). Catalysed by hydroxymethylbilane synthase: hemC (HPC62_10810).
6. Hydroxymethylbilane <=> Uroporphyrinogen III. Hydroxymethylbilane <=> Uroporphyrinogen III + H2O (R03165, EC 4.2.1.75). Catalysed by uroporphyrinogen III methyltransferase / synthase: cobA (HPC62_13435).
7. Uroporphyrinogen III <=> Coproporphyrinogen III. Uroporphyrinogen III <=> Coproporphyrinogen III + 4 CO2 (R03197, EC 4.1.1.37). Catalysed by uroporphyrinogen decarboxylase: HPC62_18940.
8. Coproporphyrinogen III <=> Protoporphyrinogen IX. Coproporphyrinogen III + Oxygen <=> Protoporphyrinogen IX + 2 CO2 + 2 H2O (R03220, EC 1.3.3.3). Catalysed by coproporphyrinogen III oxidase: hemF (HPC62_13050).
9. Protoporphyrinogen IX => Protoporphyrin. Protoporphyrinogen IX + 3 Acceptor <=> Protoporphyrin + 3 Reduced acceptor (R12605, EC 1.3.99.-). Catalysed by protoporphyrinogen IX oxidase: hemJ (HPC62_05980).
10. Protoporphyrin <=> Heme. Protoporphyrin + Fe2+ <=> Heme + 2 H+ (R00310, EC 4.98.1.1). Catalysed by protoporphyrin/coproporphyrin ferrochelatase: HPC62_13280, HPC62_19580.

Reaction sequence 5:
1. D-Glyceraldehyde 3-phosphate + Pyruvate <=> 1-Deoxy-D-xylulose 5-phosphate. Pyruvate + D-Glyceraldehyde 3-phosphate <=> 1-Deoxy-D-xylulose 5-phosphate + CO2 (R05636, EC 2.2.1.7). Catalysed by 1-deoxy-D-xylulose-5-phosphate synthase: HPC62_11355.
2. 1-Deoxy-D-xylulose 5-phosphate <=> 2-C-Methyl-D-erythritol 4-phosphate. 2-C-Methyl-D-erythritol 4-phosphate + NADP+ <=> 1-Deoxy-D-xylulose 5-phosphate + NADPH + H+ (R05688, EC 1.1.1.267). Catalysed by 1-deoxy-D-xylulose-5-phosphate reductoisomerase: HPC62_19045.
3. 2-C-Methyl-D-erythritol 4-phosphate <=> 4-(Cytidine 5'-diphospho)-2-C-methyl-D-erythritol. 2-C-Methyl-D-erythritol 4-phosphate + CTP <=> 4-(Cytidine 5'-diphospho)-2-C-methyl-D-erythritol + Diphosphate (R05633, EC 2.7.7.60). Catalysed by 2-C-methyl-D-erythritol 4-phosphate cytidylyltransferase: HPC62_20035.
4. 4-(Cytidine 5'-diphospho)-2-C-methyl-D-erythritol <=> 2-Phospho-4-(cytidine 5'-diphospho)-2-C-methyl-D-erythritol. 4-(Cytidine 5'-diphospho)-2-C-methyl-D-erythritol + ATP <=> 2-Phospho-4-(cytidine 5'-diphospho)-2-C-methyl-D-erythritol + ADP (R05634, EC 2.7.1.148). Catalysed by 4-diphosphocytidyl-2-C-methyl-D-erythritol kinase: HPC62_12210.
5. 2-Phospho-4-(cytidine 5'-diphospho)-2-C-methyl-D-erythritol <=> 2-C-Methyl-D-erythritol 2,4-cyclodiphosphate. 2-Phospho-4-(cytidine 5'-diphospho)-2-C-methyl-D-erythritol <=> 2-C-Methyl-D-erythritol 2,4-cyclodiphosphate + CMP (R05637, EC 4.6.1.12). Catalysed by 2-C-methyl-D-erythritol 2,4-cyclodiphosphate synthase: HPC62_13775.
6. 2-C-Methyl-D-erythritol 2,4-cyclodiphosphate <=> 1-Hydroxy-2-methyl-2-butenyl 4-diphosphate. 2-C-Methyl-D-erythritol 2,4-cyclodiphosphate + 2 Reduced ferredoxin <=> 1-Hydroxy-2-methyl-2-butenyl 4-diphosphate + H2O + 2 Oxidized ferredoxin (R08689, EC 1.17.7.1). Catalysed by (E)-4-hydroxy-3-methylbut-2-enyl-diphosphate synthase: ispG (HPC62_19415). Alternatively: 1-Hydroxy-2-methyl-2-butenyl 4-diphosphate + H2O + Oxidized flavodoxin <=> 2-C-Methyl-D-erythritol 2,4-cyclodiphosphate + Reduced flavodoxin (R10859, EC 1.17.7.3). Catalysed by (E)-4-hydroxy-3-methylbut-2-enyl-diphosphate synthase: ispG.
7. 1-Hydroxy-2-methyl-2-butenyl 4-diphosphate <=> Isopentenyl diphosphate. 1-Hydroxy-2-methyl-2-butenyl 4-diphosphate + 2 Reduced ferredoxin + 2 H+ <=> Isopentenyl diphosphate + 2 Oxidized ferredoxin + H2O (R05884, EC 1.17.7.4). Catalysed by 4-hydroxy-3-methylbut-2-en-1-yl diphosphate reductase: HPC62_08045.
8. Isopentenyl diphosphate <=> Dimethylallyl diphosphate (R01123, EC 5.3.3.2). Catalysed by isopentenyl-diphosphate Delta-isomerase: HPC62_22535.

Reaction sequence 6:
1. L-Aspartate <=> 4-Phospho-L-aspartate. ATP + L-Aspartate <=> ADP + 4-Phospho-L-aspartate (R00480, EC 2.7.2.4). Catalysed by aspartate kinase: HPC62_05690.
2. 4-Phospho-L-aspartate <=> L-Aspartate 4-semialdehyde. L-Aspartate 4-semialdehyde + Orthophosphate + NADP+ <=> 4-Phospho-L-aspartate + NADPH + H+ (R02291, EC 1.2.1.11). Catalysed by aspartate-semialdehyde dehydrogenase: HPC62_08270.
3. L-Aspartate 4-semialdehyde <=> (2S,4S)-4-Hydroxy-2,3,4,5-tetrahydrodipicolinate. L-Aspartate 4-semialdehyde + Pyruvate <=> (2S,4S)-4-Hydroxy-2,3,4,5-tetrahydrodipicolinate + H2O (R10147, EC 4.3.3.7). Catalysed by 4-hydroxy-tetrahydrodipicolinate synthase: dapA (HPC62_08265).
4. (2S,4S)-4-Hydroxy-2,3,4,5-tetrahydrodipicolinate <=> 2,3,4,5-Tetrahydrodipicolinate. 2,3,4,5-Tetrahydrodipicolinate + NAD+ + H2O <=> (2S,4S)-4-Hydroxy-2,3,4,5-tetrahydrodipicolinate + NADH + H+ (R04198, EC 1.17.1.8). Catalysed by 4-hydroxy-tetrahydrodipicolinate reductase: HPC62_21935. Alternatively: 2,3,4,5-Tetrahydrodipicolinate + NADP+ + H2O <=> (2S,4S)-4-Hydroxy-2,3,4,5-tetrahydrodipicolinate + NADPH + H+ (R04199, EC 1.17.1.8). Catalysed by 4-hydroxy-tetrahydrodipicolinate reductase: HPC62_21935.
5. 2,3,4,5-Tetrahydrodipicolinate <=> LL-2,6-Diaminoheptanedioate. LL-2,6-Diaminoheptanedioate + 2-Oxoglutarate <=> 2,3,4,5-Tetrahydrodipicolinate + L-Glutamate + H2O (R07613, EC 2.6.1.83). Catalysed by LL-diaminopimelate aminotransferase: HPC62_13950, HPC62_18765.
6. LL-2,6-Diaminoheptanedioate <=> meso-2,6-Diaminoheptanedioate (R02735, EC 5.1.1.7). Catalysed by diaminopimelate epimerase: HPC62_22220.
7. meso-2,6-Diaminoheptanedioate <=> L-Lysine. meso-2,6-Diaminoheptanedioate <=> L-Lysine + CO2 (R00451, EC 4.1.1.20). Catalysed by diaminopimelate decarboxylase: lysA (HPC62_10440), HPC62_13815.

Reaction sequence 7:
1. Chorismate <=> Anthranilate. Chorismate + Ammonia <=> Anthranilate + Pyruvate + H2O (R00985, EC 4.1.3.27). Catalysed by anthranilate synthase component I: HPC62_09320; anthranilate synthase component II: HPC62_05530. Alternatively: Chorismate + L-Glutamine <=> Anthranilate + Pyruvate + L-Glutamate (R00986, EC 4.1.3.27). Catalysed by anthranilate synthase component I: HPC62_09320; anthranilate synthase component II: HPC62_05530.
2. Anthranilate <=> N-(5-Phospho-D-ribosyl)anthranilate. N-(5-Phospho-D-ribosyl)anthranilate + Diphosphate <=> Anthranilate + 5-Phospho-alpha-D-ribose 1-diphosphate (R01073, EC 2.4.2.18). Catalysed by anthranilate phosphoribosyltransferase: trpD (HPC62_17560).
3. N-(5-Phospho-D-ribosyl)anthranilate <=> 1-(2-Carboxyphenylamino)-1-deoxy-D-ribulose 5-phosphate (R03509, EC 5.3.1.24). Catalysed by phosphoribosylanthranilate isomerase: HPC62_00785.
4. 1-(2-Carboxyphenylamino)-1-deoxy-D-ribulose 5-phosphate <=> Indoleglycerol phosphate. 1-(2-Carboxyphenylamino)-1-deoxy-D-ribulose 5-phosphate <=> Indoleglycerol phosphate + CO2 + H2O (R03508, EC 4.1.1.48). Catalysed by indole-3-glycerol phosphate synthase: trpC (HPC62_07675).
5. Indoleglycerol phosphate <=> L-Tryptophan. L-Serine + Indoleglycerol phosphate <=> L-Tryptophan + D-Glyceraldehyde 3-phosphate + H2O (R02722, EC 4.2.1.20). Catalysed by tryptophan synthase alpha chain: trpA (HPC62_01570); tryptophan synthase beta chain: trpB (HPC62_15165).

Reaction sequence 8:
1. L-Aspartate <=> 4-Phospho-L-aspartate. Reaction R00480 (HPC62_05690), as in step 1 of reaction sequence 6.
2. 4-Phospho-L-aspartate <=> L-Aspartate 4-semialdehyde. Reaction R02291 (HPC62_08270), as in step 2 of reaction sequence 6.
3. L-Aspartate 4-semialdehyde <=> L-Homoserine. L-Homoserine + NAD+ <=> L-Aspartate 4-semialdehyde + NADH + H+ (R01773, EC 1.1.1.3). Catalysed by homoserine dehydrogenase: HPC62_13570. Alternatively: L-Homoserine + NADP+ <=> L-Aspartate 4-semialdehyde + NADPH + H+ (R01775, EC 1.1.1.3). Catalysed by homoserine dehydrogenase: HPC62_13570.
4. L-Homoserine <=> O-Phospho-L-homoserine. ATP + L-Homoserine <=> ADP + O-Phospho-L-homoserine (R01771, EC 2.7.1.39). Catalysed by homoserine kinase: HPC62_02965.
5. O-Phospho-L-homoserine <=> L-Threonine. O-Phospho-L-homoserine + H2O <=> L-Threonine + Orthophosphate (R01466, EC 4.2.3.1). Catalysed by threonine synthase: HPC62_14230, HPC62_16950.

Reaction sequence 9:
1. Ammonia <=> L-Glutamine. ATP + L-Glutamate + Ammonia <=> ADP + Orthophosphate + L-Glutamine (R00253, EC 6.3.1.2). Catalysed by glutamine synthetase: glnA (HPC62_02880), HPC62_10300, glnT (HPC62_14825), HPC62_16095, HPC62_19250.
2. L-Glutamine <=> Carbamoyl phosphate. 2 ATP + L-Glutamine + HCO3- + H2O <=> 2 ADP + Orthophosphate + L-Glutamate + Carbamoyl phosphate (R00575, EC 6.3.5.5). Catalysed by carbamoyl-phosphate synthase large subunit: carB (HPC62_12755); carbamoyl-phosphate synthase small subunit: carA (HPC62_13115).
3. Carbamoyl phosphate <=> L-Citrulline. Carbamoyl phosphate + L-Ornithine <=> Orthophosphate + L-Citrulline (R01398, EC 2.1.3.3). Catalysed by ornithine carbamoyltransferase: argF (HPC62_02150).
4. L-Citrulline <=> N-(L-Arginino)succinate. ATP + L-Citrulline + L-Aspartate <=> AMP + Diphosphate + N-(L-Arginino)succinate (R01954, EC 6.3.4.5). Catalysed by argininosuccinate synthase: argG (HPC62_04020).
5. N-(L-Arginino)succinate <=> L-Arginine. N-(L-Arginino)succinate <=> Fumarate + L-Arginine (R01086, EC 4.3.2.1). Catalysed by argininosuccinate lyase: argH (HPC62_19730).
6. L-Arginine <=> CO2 + Ammonia. L-Arginine + 2 H2O <=> L-Ornithine + CO2 + 2 Ammonia (R13308, EC 3.5.3.27). Catalysed by arginine dihydrolase / ornithine cyclodeaminase: HPC62_13610.

Reaction sequence 10:
1. 3-Methyl-2-oxobutanoic acid + Acetyl-CoA <=> alpha-Isopropylmalate. alpha-Isopropylmalate + CoA <=> Acetyl-CoA + 3-Methyl-2-oxobutanoic acid + H2O (R01213, EC 2.3.3.13). Catalysed by 2-isopropylmalate synthase: HPC62_11370, cimA (HPC62_13490), HPC62_21495.
2. alpha-Isopropylmalate <=> (2R,3S)-3-Isopropylmalate. alpha-Isopropylmalate <=> 2-Isopropylmaleate + H2O (R03968, EC 4.2.1.33). Catalysed by 3-isopropylmalate/(R)-2-methylmalate dehydratase large subunit: leuC (HPC62_07350); 3-isopropylmalate/(R)-2-methylmalate dehydratase small subunit: leuD (HPC62_07375). Then: (2R,3S)-3-Isopropylmalate <=> 2-Isopropylmaleate + H2O (R04001, EC 4.2.1.33). Catalysed by 3-isopropylmalate/(R)-2-methylmalate dehydratase large subunit: leuC; 3-isopropylmalate/(R)-2-methylmalate dehydratase small subunit: leuD.
3. (2R,3S)-3-Isopropylmalate => 4-Methyl-2-oxopentanoate. (2R,3S)-3-Isopropylmalate + NAD+ <=> (2S)-2-Isopropyl-3-oxosuccinate + NADH + H+ (R04426, EC 1.1.1.85). Catalysed by 3-isopropylmalate dehydrogenase: leuB (HPC62_10210). Then: 4-Methyl-2-oxopentanoate + CO2 <=> (2S)-2-Isopropyl-3-oxosuccinate (R01652). Non-enzymatic.

Reaction sequence 11:
1. D-Glucose 1-phosphate <=> dTDP-glucose. dTTP + D-Glucose 1-phosphate <=> Diphosphate + dTDP-glucose (R02328, EC 2.7.7.24). Catalysed by glucose-1-phosphate thymidylyltransferase: HPC62_11910, HPC62_20380.
2. dTDP-glucose <=> dTDP-4-oxo-6-deoxy-D-glucose. dTDP-glucose <=> dTDP-4-oxo-6-deoxy-D-glucose + H2O (R06513, EC 4.2.1.46). Catalysed by dTDP-glucose 4,6-dehydratase: rfbB (HPC62_11905), rfbB (HPC62_20385).
3. dTDP-4-oxo-6-deoxy-D-glucose <=> dTDP-4-dehydro-beta-L-rhamnose (R06514, EC 5.1.3.13). Catalysed by dTDP-4-dehydrorhamnose 3,5-epimerase: rfbC (HPC62_11920), rfbC (HPC62_12670), rfbC (HPC62_20370).
4. dTDP-4-dehydro-beta-L-rhamnose <=> dTDP-L-rhamnose. dTDP-L-rhamnose + NADP+ <=> dTDP-4-dehydro-beta-L-rhamnose + NADPH + H+ (R02777, EC 1.1.1.133). Catalysed by dTDP-4-dehydrorhamnose reductase: HPC62_06065, rfbD (HPC62_11915), rfbD (HPC62_20375).

Reaction sequence 12:
1. Lycopene <=> gamma-Carotene (R05341, EC 5.5.1.19). Catalysed by lycopene cyclase CruP: HPC62_17835.
2. gamma-Carotene <=> beta-Carotene (R03824, EC 5.5.1.19). Catalysed by lycopene cyclase CruP: HPC62_17835.
3. beta-Carotene <=> beta-Cryptoxanthin. beta-Carotene + 2 Reduced ferredoxin + H+ + Oxygen <=> beta-Cryptoxanthin + 2 Oxidized ferredoxin + H2O (R07558, EC 1.14.13.-). Catalysed by beta-carotene hydroxylase: HPC62_17400.
4. beta-Cryptoxanthin <=> Zeaxanthin. beta-Cryptoxanthin + 2 Reduced ferredoxin + H+ + Oxygen <=> Zeaxanthin + 2 Oxidized ferredoxin + H2O (R07559, EC 1.14.13.-). Catalysed by beta-carotene hydroxylase: HPC62_17400.

Reaction sequence 13:
1. Dimethylallyl diphosphate + Isopentenyl diphosphate <=> Geranyl diphosphate. Dimethylallyl diphosphate + Isopentenyl diphosphate <=> Diphosphate + Geranyl diphosphate (R01658, EC 2.5.1.1). Catalysed by geranylgeranyl diphosphate synthase, type II: HPC62_01180.
2. Geranyl diphosphate + Isopentenyl diphosphate <=> trans,trans-Farnesyl diphosphate. Geranyl diphosphate + Isopentenyl diphosphate <=> Diphosphate + trans,trans-Farnesyl diphosphate (R02003, EC 2.5.1.10). Catalysed by geranylgeranyl diphosphate synthase, type II: HPC62_01180.
3. trans,trans-Farnesyl diphosphate + Isopentenyl diphosphate <=> Geranylgeranyl diphosphate. trans,trans-Farnesyl diphosphate + Isopentenyl diphosphate <=> Diphosphate + Geranylgeranyl diphosphate (R02061, EC 2.5.1.29). Catalysed by geranylgeranyl diphosphate synthase, type II: HPC62_01180.

Reaction sequence 14:
1. L-Serine <=> O-Acetyl-L-serine. L-Serine + Acetyl-CoA <=> O-Acetyl-L-serine + CoA (R00586, EC 2.3.1.30). Catalysed by serine O-acetyltransferase: HPC62_01230, cysE (HPC62_02825), cysE (HPC62_11630), HPC62_13190.
2. O-Acetyl-L-serine + Hydrogen sulfide <=> L-Cysteine. O-Acetyl-L-serine + Hydrogen sulfide <=> L-Cysteine + Acetate (R00897, EC 2.5.1.47). Catalysed by cysteine synthase: HPC62_04990, cysK (HPC62_22500).

Reaction sequence 15 (genes listed for only part of it):
1. 5-Phospho-alpha-D-ribose 1-diphosphate <=> 1-(5-Phospho-D-ribosyl)-ATP. 1-(5-Phospho-D-ribosyl)-ATP + Diphosphate <=> ATP + 5-Phospho-alpha-D-ribose 1-diphosphate (R01071, EC 2.4.2.17). Catalysed by ATP phosphoribosyltransferase: HPC62_06365; ATP phosphoribosyltransferase regulatory subunit: HPC62_21835.
2. 1-(5-Phospho-D-ribosyl)-ATP <=> Phosphoribosyl-AMP. 1-(5-Phospho-D-ribosyl)-ATP + H2O <=> Phosphoribosyl-AMP + Diphosphate (R04035, EC 3.6.1.31). Catalysed by phosphoribosyl-AMP cyclohydrolase / phosphoribosyl-ATP pyrophosphohydrolase: HPC62_01720.
3. Phosphoribosyl-AMP <=> 5-(5-Phospho-D-ribosylaminoformimino)-1-(5-phosphoribosyl)-imidazole-4-carboxamide. Phosphoribosyl-AMP + H2O <=> 5-(5-Phospho-D-ribosylaminoformimino)-1-(5-phosphoribosyl)-imidazole-4-carboxamide (R04037, EC 3.5.4.19). Catalysed by phosphoribosyl-AMP cyclohydrolase / phosphoribosyl-ATP pyrophosphohydrolase: HPC62_01720.
4. 5-(5-Phospho-D-ribosylaminoformimino)-1-(5-phosphoribosyl)-imidazole-4-carboxamide <=> N-(5'-Phospho-D-1'-ribulosylformimino)-5-amino-1-(5''-phospho-D-ribosyl)-4-imidazolecarboxamide (R04640, EC 5.3.1.16). Catalysed by phosphoribosylformimino-5-aminoimidazole carboxamide ribotide isomerase: hisA (HPC62_12180).
5. N-(5'-Phospho-D-1'-ribulosylformimino)-5-amino-1-(5''-phospho-D-ribosyl)-4-imidazolecarboxamide <=> D-erythro-1-(Imidazol-4-yl)glycerol 3-phosphate. N-(5'-Phospho-D-1'-ribulosylformimino)-5-amino-1-(5''-phospho-D-ribosyl)-4-imidazolecarboxamide + L-Glutamine <=> D-erythro-1-(Imidazol-4-yl)glycerol 3-phosphate + 1-(5'-Phosphoribosyl)-5-amino-4-imidazolecarboxamide + L-Glutamate (R04558, EC 4.3.2.10). Catalysed by imidazole glycerol-phosphate synthase subunit HisF: hisF (HPC62_07135); imidazole glycerol-phosphate synthase subunit HisH: hisH (HPC62_07615).
6. D-erythro-1-(Imidazol-4-yl)glycerol 3-phosphate <=> 3-(Imidazol-4-yl)-2-oxopropyl phosphate. D-erythro-1-(Imidazol-4-yl)glycerol 3-phosphate <=> 3-(Imidazol-4-yl)-2-oxopropyl phosphate + H2O (R03457, EC 4.2.1.19). Catalysed by imidazoleglycerol-phosphate dehydratase: hisB (HPC62_03750).
7. 3-(Imidazol-4-yl)-2-oxopropyl phosphate <=> L-Histidinol phosphate. L-Histidinol phosphate + 2-Oxoglutarate <=> 3-(Imidazol-4-yl)-2-oxopropyl phosphate + L-Glutamate (R03243, EC 2.6.1.9). Catalysed by histidinol-phosphate aminotransferase: HPC62_13820.
8. L-Histidinol phosphate <=> L-Histidinol. Reaction R03013. No gene is listed for this step.
9. L-Histidinol <=> L-Histidinal. L-Histidinol + NAD+ <=> L-Histidinal + NADH + H+ (R03012, EC 1.1.1.23). Catalysed by histidinol dehydrogenase: hisD (HPC62_04620).
10. L-Histidinal <=> L-Histidine. L-Histidinal + H2O + NAD+ <=> L-Histidine + NADH + H+ (R01163, EC 1.1.1.23). Catalysed by histidinol dehydrogenase: hisD.

Reaction sequence 16 (genes listed for only part of it):
1. Chorismate <=> Isochorismate (R01717, EC 5.4.4.2). Catalysed by menaquinone-specific isochorismate synthase: HPC62_05460.
2. Isochorismate <=> 2-Succinyl-5-enolpyruvyl-6-hydroxy-3-cyclohexene-1-carboxylate. Isochorismate + 2-Oxoglutarate <=> 2-Succinyl-5-enolpyruvyl-6-hydroxy-3-cyclohexene-1-carboxylate + CO2 (R08165, EC 2.2.1.9). Catalysed by 2-succinyl-5-enolpyruvyl-6-hydroxy-3-cyclohexene-1-carboxylate synthase: menD (HPC62_15640).
3. 2-Succinyl-5-enolpyruvyl-6-hydroxy-3-cyclohexene-1-carboxylate <=> (1R,6R)-6-Hydroxy-2-succinylcyclohexa-2,4-diene-1-carboxylate. Reaction R08166. No gene is listed for this step.
4. (1R,6R)-6-Hydroxy-2-succinylcyclohexa-2,4-diene-1-carboxylate <=> 2-Succinylbenzoate. 2-Succinylbenzoate + H2O <=> (1R,6R)-6-Hydroxy-2-succinylcyclohexa-2,4-diene-1-carboxylate (R04031, EC 4.2.1.113). Catalysed by o-succinylbenzoate synthase: HPC62_07195.
5. 2-Succinylbenzoate <=> 2-Succinylbenzoyl-CoA. ATP + 2-Succinylbenzoate + CoA <=> AMP + Diphosphate + 2-Succinylbenzoyl-CoA (R04030, EC 6.2.1.26). Catalysed by o-succinylbenzoate---CoA ligase: HPC62_07190.

Name of this pathway: Biosynthesis of secondary metabolites - Thermoleptolyngbya sichuanensis
KEGG pathway theu01110
Class: Pathway map
